One subsystem of AGORA2 Streptococcus agalactiae CCUG 37741, a genome-scale metabolic model of Streptococcus agalactiae CCUG 37741, version 2.01: 34 reactions and 45 genes.

reaction | equation | compartment | EC | gene rule | PMID
6-phospho-beta-glucosidase | H2O + Salicin 6-phosphate => 2-(Hydroxymethyl)phenol + D-Glucose 6-phosphate | cytosol | 3.2.1.86 | SAG0064_RS115360 or WP_000215675.1 | -
alpha-D-Glucose 6-phosphate ketol-isomerase | D-Glucose 6-phosphate <=> beta-D-glucose 6-phosphate | cytosol | 5.3.1.9 | QOR44_RS02235 [WP_000148892.1] or SAG0064_RS116215 | -
beta-D-Glucose 6-phosphate ketol-isomerase | beta-D-glucose 6-phosphate <=> D-Fructose 6-phosphate | cytosol | 5.3.1.9 | SAG0064_RS116215 or QOR44_RS02235 [WP_000148892.1] | -
Phosphofructokinase | ATP + D-Fructose 6-phosphate => ADP + D-Fructose 1,6-bisphosphate + H+ | cytosol | 2.7.1.11 | 1154813.3.1370_22.peg | -
Fructose-Bisphosphate Aldolase | D-Fructose 1,6-bisphosphate <=> Dihydroxyacetone phosphate + Glyceraldehyde 3-phosphate | cytosol | 4.1.2.13 | 1154813.3.1400_5.peg | -
Triose-Phosphate Isomerase | Dihydroxyacetone phosphate <=> Glyceraldehyde 3-phosphate | cytosol | 5.3.1.1 | 1154813.3.1198_45.peg | -
glyceraldehyde-3-phosphate dehydrogenase (NADP+) irreversible | Glyceraldehyde 3-phosphate + H2O + NADP+ => 3-Phospho-D-glycerate + 2 H+ + NADPH | cytosol | - | SAG0064_RS115215 | -
Phosphoglycerate Kinase | 3-Phospho-D-glycerate + ATP <=> 3-Phospho-D-glyceroyl phosphate + ADP | cytosol | 2.7.2.3 | 1154813.3.1632_30.peg | -
Glyceraldehyde-3-Phosphate Dehydrogenase | Glyceraldehyde 3-phosphate + NAD+ + phosphate <=> 3-Phospho-D-glyceroyl phosphate + H+ + NADH | cytosol | 1.2.1.12, 1.2.1.59 | - | -
D-Glyceraldehyde-3-phosphate:NADP+ oxidoreductase(phosphorylating) | Glyceraldehyde 3-phosphate + NADP+ + phosphate <=> 3-Phospho-D-glyceroyl phosphate + H+ + NADPH | cytosol | 1.2.1.13, 1.2.1.59 | 1154813.3.1258_12.peg | -
Phosphoglycerate Mutase | D-Glycerate 2-phosphate <=> 3-Phospho-D-glycerate | cytosol | 5.4.2.1, 5.4.2.11, 5.4.2.12 | 1154813.3.1199_33.peg | -
Fructose-Bisphosphatase | D-Fructose 1,6-bisphosphate + H2O => D-Fructose 6-phosphate + phosphate | cytosol | 3.1.3.11 | 1154813.3.246_9.peg | -
Glucose-6-Phosphate Isomerase | D-Glucose 6-phosphate <=> D-Fructose 6-phosphate | cytosol | 5.3.1.9 | 1154813.3.1042_27.peg | -
Phosphoglucomutase | D-Glucose 1-phosphate <=> D-Glucose 6-phosphate | cytosol | 5.4.2.2, 5.4.2.5, 5.4.2.8 | SAG0064_RS116765 or QOR44_RS05340 [WP_000222547.1] or QOR44_RS02715 [WP_001106845.1] | -
Salicin 6 phosphate glucohydrolase | H2O + Salicin 6-phosphate => 2-(Hydroxymethyl)phenol + beta-D-glucose 6-phosphate | cytosol | 3.2.1.86 | (WP_000215675.1 or SAG0064_RS115360) or (WP_000215675.1 or SAG0064_RS115360) | -
Arbutin 6-phosphate glucohydrolase | Arbutin 6-phosphate + H2O => D-Glucose 6-phosphate + Hydroquinone | cytosol | 3.2.1.86 | SAG0064_RS115360 or WP_000215675.1 | -
Arbutin 6-phosphate glucohydrolase | Arbutin 6-phosphate + H2O => beta-D-glucose 6-phosphate + Hydroquinone | cytosol | 3.2.1.86 | (WP_000215675.1 or SAG0064_RS115360) or (WP_000215675.1 or SAG0064_RS115360) | -
alcohol dehydrogenase (ethanol) | Ethanol + NAD+ <=> Acetaldehyde + H+ + NADH | cytosol | 1.1.1.1, 1.1.1.71 | (SAG0064_RS118340 or QOR44_RS07990 [WP_001200719.1] or SAG0064_RS117370 or SAG0064_RS117375) or (SAG0064_RS118340 or QOR44_RS07990 [WP_001200719.1] or SAG0064_RS117370 or SAG0064_RS117375) | -
Aldehyde Dehydrogenase (Acetaldehyde, NAD) | Acetaldehyde + H2O + NAD+ => Acetate + 2 H+ + NADH | cytosol | 1.2.1.3, 1.2.1.5 | WP_000323650.1 | -
Acetyl Coenzyme A Synthetase | Acetate + ATP + CoA => Acetyl-CoA + AMP + Diphosphate | cytosol | 6.2.1.1 | - | -
pyruvate dehydrogenase (dihydrolipoamide) reversible | S-Acetyldihydrolipoamide + CoA <=> Acetyl-CoA + dihydrolipoamide | cytosol | 2.3.1.12 | SAG0064_RS114940 | -
pyruvate dehydrogenase (dihydrolipoamide dehydrogenase) | dihydrolipoamide + NAD+ => H+ + lipoamide + NADH | cytosol | 1.8.1.4 | SAG0064_RS114935 or SAG0064_RS114475 | -
aldehyde dehydrogenase D glyceraldehyde NAD | D-Glyceraldehyde + H2O + NAD+ => D-glycerate + 2 H+ + NADH | cytosol | - | WP_000323650.1 | -
6-phospho-beta-glucosidase | 6-Phospho-beta-D-glucosyl-(1,4)-D-glucose + H2O => D-Glucose 6-phosphate + D-glucose | cytosol | 3.2.1.86 | (WP_000215675.1 or SAG0064_RS115360) or (SAG0064_RS115360 or WP_000215675.1) | -
aldose 1-epimerase (glucose), reversible | beta D-glucose <=> D-glucose | cytosol | 5.1.3.3 | QOR44_RS02455 [WP_000119699.1] or SAG0064_RS119740 | -
Hexokinase (D-Glucose:ATP) | ATP + D-glucose => ADP + D-Glucose 6-phosphate + H+ | cytosol | 2.7.1.1, 2.7.1.2 | SAG0064_RS119885 or QOR44_RS02610 [WP_000038547.1] | -
Enolase | D-Glycerate 2-phosphate <=> H2O + Phosphoenolpyruvate | cytosol | 4.2.1.11 | 1154813.3.1060_3.peg | -
Pyruvate Kinase | ADP + H+ + Phosphoenolpyruvate => ATP + Pyruvate | cytosol | 2.7.1.40 | 1154813.3.1371_36.peg | -
L-Lactate Dehydrogenase | L-lactate + NAD+ <=> H+ + NADH + Pyruvate | cytosol | 1.1.1.27 | (QOR44_RS04470 [WP_000127487.1] or WP_000197060.1 or SAG0064_RS120925 or SAG0064_RS114550) or (QOR44_RS04470 [WP_000127487.1] or WP_000197060.1 or SAG0064_RS120925 or SAG0064_RS114550) | -
Pyruvate,phosphate dikinase. | ATP + phosphate + Pyruvate => AMP + H+ + Phosphoenolpyruvate + Diphosphate | cytosol | 2.7.9.1 | WP_000448266.1 or SAG0064_RS113805 | -
fructose-1-phosphate kinase | ATP + D-Fructose 1-phosphate => ADP + D-Fructose 1,6-bisphosphate + H+ | cytosol | 2.7.1.56 | (SAG0064_RS112825 or WP_000604238.1) and (WP_000640752.1 or SAG0064_RS120750) | -
glucose-1-phosphate adenylyltransferase | ATP + D-Glucose 1-phosphate + H+ => ADP alpha-D-glucoside(2-) + Diphosphate | cytosol | 2.7.7.27 | (WP_000787290.1 or SAG0064_RS115070) and SAG0064_RS115065 | -
ATPD-glucose 6-phosphotransferase | ATP + beta D-glucose => ADP + beta-D-glucose 6-phosphate + H+ | cytosol | 2.7.1.1 | QOR44_RS02610 [WP_000038547.1] or SAG0064_RS119885 | -
Phosphofructokinase | ATP + D-Tagatose 6-phosphate => ADP + H+ + D-Tagatose 1,6-biphosphate | cytosol | 2.7.1.11 | ((WP_000604238.1 or SAG0064_RS112825) and (SAG0064_RS120750 or WP_000640752.1)) or SAG0064_RS114695 or SAG0064_RS113075 | -

Genes: SAG0064_RS115360, WP_000215675.1, SAG0064_RS118340, QOR44_RS07990, SAG0064_RS117370, SAG0064_RS117375, WP_000323650.1, SAG0064_RS115215, 1154813.3.1060_3.peg, 1154813.3.1400_5.peg, 1154813.3.246_9.peg, SAG0064_RS112825, WP_000604238.1, WP_000640752.1, SAG0064_RS120750, QOR44_RS02235, SAG0064_RS116215, QOR44_RS02455, SAG0064_RS119740, 1154813.3.1258_12.peg, WP_000787290.1, SAG0064_RS115070, SAG0064_RS115065, SAG0064_RS119885, QOR44_RS02610, QOR44_RS04470, WP_000197060.1, SAG0064_RS120925, SAG0064_RS114550, SAG0064_RS114940, SAG0064_RS114935, SAG0064_RS114475, 1154813.3.1370_22.peg, SAG0064_RS114695, SAG0064_RS113075, 1154813.3.1042_27.peg, 1154813.3.1632_30.peg, 1154813.3.1199_33.peg, SAG0064_RS116765, QOR44_RS05340, QOR44_RS02715, WP_000448266.1, SAG0064_RS113805, 1154813.3.1371_36.peg, 1154813.3.1198_45.peg

Subsystem: Glycolysis/gluconeogenesis